One subsystem of GCA_900200035.1 (dienerlab/2026_strain_course), a genome-scale metabolic model of an organism or community that the file does not name: 5 reactions and 12 genes.

reaction | equation | compartment | EC | gene rule | PMID
ATP:L-xylulose 5-phosphotransferase | ATP + L-Lyxulose => H+ + ADP + L-Xylulose 5-phosphate | cytosol | 2.7.1.53 | FZTC01000015_1_564 or FZTC01000015_1_642 or FZTC01000019_1_400 or FZTC01000053_1_21 | -
L-ribulose-5-phosphate 3-epimerase | L-ribulose-5-phosphate <=> L-Xylulose 5-phosphate | cytosol | 5.1.3.22 | FZTC01000010_1_49 or FZTC01000015_1_643 or FZTC01000053_1_23 | -
L-lyxose aldose-ketose-isomerase | L-Lyxulose <=> L-Lyxose | cytosol | 5.3.1.- | FZTC01000006_1_43 | -
L-ribulose-5-phosphate 4-epimerase | L-ribulose-5-phosphate <=> D-Xylulose5-phosphate | cytosol | 5.1.3.4 | FZTC01000010_1_50 or FZTC01000014_1_212 or FZTC01000015_1_644 or FZTC01000053_1_24 | -
ATP:3-dehydro-L-gulonate 6-phosphotransferase | ATP + 3-Dehydro-L-gulonate => H+ + ADP + 3-keto-L-gulonate-6-phosphate | cytosol | 2.7.1.53 | FZTC01000015_1_564 or FZTC01000015_1_642 or FZTC01000019_1_400 or FZTC01000053_1_21 | -

Subsystem: L-lyxose degradation